trehalose degradation I (low osmolarity) in an organism or community that the file does not name
Subsystem of filtered-Reactions.tbl (DriesClose/Validation-PaRMMoSaHN), a genome-scale metabolic model of an organism or community that the file does not name. It holds 5 reactions and 3 genes.

1. alpha,alpha-Trehalose-6-phosphate phosphoglucohydrolase (rxn00606_c0), EC 3.2.1.93
   H2O + Trehalose 6-phosphate -> D-Glucose + D-glucose-6-phosphate  (cytosol)
   Genes: KDHFCO_03915 or KDHFCO_03930

2. ATP:D-glucose 6-phosphotransferase (rxn00216_c0), EC 2.7.1.1, 2.7.1.2
   D-Glucose + ATP -> H+ + ADP + D-glucose-6-phosphate  (cytosol)
   Genes: KDHFCO_11945

3. R06113 (rxn15074_c0), EC 3.2.1.93
   H2O + Trehalose 6-phosphate -> beta-D-Glucose + beta-D-Glucose 6-phosphate  (cytosol)
   Genes: KDHFCO_03915 or KDHFCO_03930

4. ATP:beta-D-glucose 6-phosphotransferase (rxn01169_c0), EC 2.7.1.1, 2.7.1.2
   beta-D-Glucose + ATP -> H+ + ADP + beta-D-Glucose 6-phosphate  (cytosol)
   Genes: KDHFCO_11945

5. ATP:alpha-D-glucose 6-phosphotransferase (rxn15249_c0), EC 2.7.1.1, 2.7.1.2
   ATP + ALPHA-D-GLUCOSE -> H+ + ADP + 6-O-phosphonato-alpha-D-glucopyranose  (cytosol)
   Genes: KDHFCO_11945

Genes: KDHFCO_11945, KDHFCO_03915, KDHFCO_03930